recon2 (ImNotaGit/MTA): Inositol phosphate metabolism
Organism: Homo sapiens
64 reactions and 58 genes.

reaction | equation | compartment | EC | gene rule | PMID
inositol-1,3,4,6-tetrakisphosphate 5-kinase, nucleus | ATP + myo-inositol 1,3,4,6-tetrakisphosphate(8-) => H+ + ADP + myo-inositol 1,3,4,5,6-pentakisphosphate(10-) | nucleus | 2.7.1.140 | IPMK | 12027805, 12223481, 2906139
myo-Inositol-1-phosphate synthase | D-Glucose 6-phosphate => 1D-myo-inositol 1-phosphate(2-) | cytosol | 5.5.1.4 | ISYNA1 | 12941308
myo-inositol 1-phosphatase | H2O + 1D-myo-inositol 1-phosphate(2-) => phosphate + myo-inositol | cytosol | 3.1.3.25 | (IMPA1) or (IMPA2) | 1377913, 2906139, 9322233
inositol oxygenase | O2 + myo-inositol => H2O + H+ + D-glucuronate | cytosol | 1.13.99.1 | MIOX | 15504367
inositol-3,4,5,6-tetrakisphosphate 1-kinase | ATP + 1D-myo-inositol 3,4,5,6-tetrakisphosphate(8-) => ADP + H+ + myo-inositol 1,3,4,5,6-pentakisphosphate(10-) | cytosol | 2.7.1.134 | - | 2906139
inositol-1,3,4,5,6-pentakisphosphate 2-kinase | ATP + myo-inositol 1,3,4,5,6-pentakisphosphate(10-) => ADP + H+ + myo-inositol hexakisphosphate(12-) | cytosol | - | - | 2906139
phosphatidylinositol 4-phosphate 3-kinase, endoplasmic reticulum | ATP + 1-phosphatidyl-1D-myo-inositol 4-phosphate(3-) => ADP + H+ + 1-phosphatidyl-1D-myo-inositol 3,4-bisphosphate(5-) | endoplasmic reticulum | 2.7.1.68 | PIK3C2B | 9830063
phosphatidylinositol-5-phosphate 3-kinase, endoplasmic reticulum | ATP + 1-phosphatidyl-1D-myo-inositol 5-phosphate(3-) => ADP + H+ + 1-phosphatidyl-1D-myo-inositol 3,5-bisphosphate(5-) | endoplasmic reticulum | - | PIK3C2B | 10358929
phosphatidylinositol 3-kinase, endoplasmic reticulum | ATP + 1-phosphatidyl-1D-myo-inositol(1-) => ADP + H+ + 1-phosphatidyl-1D-myo-inositol 3-phosphate(3-) | endoplasmic reticulum | 2.7.1.137 | PIK3C2B | 9830063
5-diphosphoinositol-1,2,3,4,6-pentakisphosphate diphosphohydrolase | H2O + 5-Diphosphoinositol pentakisphosphate => H+ + phosphate + myo-inositol hexakisphosphate(12-) | cytosol | 3.6.1.52 | (IP6K3) or (IP6K1) or (IP6K1) | 11502751
5-diphosphoinositol-1,2,3,4,6-pentakisphosphate diphosphohydrolase, nuclear | H2O + 5-Diphosphoinositol pentakisphosphate => H+ + myo-inositol hexakisphosphate(12-) + phosphate | nucleus | 3.6.1.52 | (IP6K2) or (IP6K1) or (IP6K2) or (IP6K2) or (IP6K1) or (IP6K2) or (IP6K3) or (IP6K2) or (IP6K2) | 11502751
diphosphoinositol-1,3,4,6-tetrakisphosphate diphosphohydrolase | H2O + Diphosphoinositol tetrakisphosphate => H+ + phosphate + myo-inositol 1,3,4,5,6-pentakisphosphate(10-) | cytosol | - | (IP6K3) or (IP6K1) or (IP6K1) | 11502751
diphosphoinositol-1,3,4,6-tetrakisphosphate diphosphohydrolase, nucleus | H2O + Diphosphoinositol tetrakisphosphate => H+ + myo-inositol 1,3,4,5,6-pentakisphosphate(10-) + phosphate | nucleus | - | (IP6K3) or (IP6K2) or (IP6K1) or (IP6K2) or (IP6K2) or (IP6K1) or (IP6K2) or (IP6K2) or (IP6K2) | 11502751
inositol-1,3,4,5-triphosphate 6-kinase, nucleus | ATP + 1D-myo-inositol 1,3,4,5-tetrakisphosphate(8-) => H+ + ADP + myo-inositol 1,3,4,5,6-pentakisphosphate(10-) | nucleus | - | IPMK | 12027805, 12223481, 2906139
inositol-1,3,4,5-trisphosphate 5-phosphatase | H2O + 1D-myo-inositol 1,3,4,5-tetrakisphosphate(8-) => phosphate + 1D-myo-inositol 1,3,4-trisphosphate(6-) | cytosol | 3.1.3.56 | (INPP5D) or (SYNJ1) or (INPPL1) or (INPP5J) or (SYNJ1) or (INPP5J) or (INPP5B) or (INPP5E) or (INPP5A) | 10593988, 10764818, 15261714, 2906139, 7721860, 8006039, 8013665, 8530088, 8769125, 9428629, 9824312
inositol-1,3,4-trisphosphate 4-phosphatase | H2O + 1D-myo-inositol 1,3,4-trisphosphate(6-) => phosphate + 1D-myo-Inositol 1,3-bisphosphate | cytosol | 3.1.3.66 | - | 2906139
inositol-1,3-bisphosphate 3-phosphatase | H2O + 1D-myo-Inositol 1,3-bisphosphate => phosphate + 1D-myo-inositol 1-phosphate(2-) | cytosol | 3.1.3.64 | - | 2906139
inositol-1,3,4-trisphosphate 6-kinase | ATP + 1D-myo-inositol 1,3,4-trisphosphate(6-) => ADP + H+ + myo-inositol 1,3,4,6-tetrakisphosphate(8-) | cytosol | 2.7.1.134 | - | 2906139
inositol-1,3,4-trisphosphate 1-phosphatase | H2O + 1D-myo-inositol 1,3,4-trisphosphate(6-) => phosphate + 1D-myo-Inositol 3,4-bisphosphate | cytosol | 3.1.3.61 | INPP1 | 2906139, 8390685
inositol-3,4-bisphosphate 4-phosphatase | H2O + 1D-myo-Inositol 3,4-bisphosphate => phosphate + 1D-myo-inositol 3-phosphate(2-) | cytosol | 3.1.3.66 | (INPP4A) or (INPP4A) or (INPP4B) | 2906139, 7608176, 9295334
myo-inositol 3-phosphatase | H2O + 1D-myo-inositol 3-phosphate(2-) => phosphate + myo-inositol | cytosol | 3.1.3.25 | (IMPA1) or (IMPA2) | 1377913, 2906139, 9322233
inositol-1,4,5,6- tetrakisphosphate 3-kinase, nucleus | ATP + 1D-myo-inositol 1,4,5,6-tetrakisphosphate(8-) => H+ + ADP + myo-inositol 1,3,4,5,6-pentakisphosphate(10-) | nucleus | 2.7.1.151 | IPMK | 12027805, 12223481, 2906139
inositol-1,4,5-triphosphate 6-kinase, nucleus | ATP + 1D-myo-inositol 1,4,5-trisphosphate(6-) => H+ + ADP + 1D-myo-inositol 1,4,5,6-tetrakisphosphate(8-) | nucleus | 2.7.1.151 | IPMK | 12027805, 12223481, 2906139
inositol-1,4,5-trisphosphate 3-kinase | ATP + 1D-myo-inositol 1,4,5-trisphosphate(6-) => ADP + H+ + 1D-myo-inositol 1,3,4,5-tetrakisphosphate(8-) | cytosol | 2.7.1.127 | (ITPKA) or (ITPKC) or (ITPKB) | 11085927, 1654894, 2906139
inositol-1,4,5-trisphosphate 3-kinase, nucleus | ATP + 1D-myo-inositol 1,4,5-trisphosphate(6-) => H+ + ADP + 1D-myo-inositol 1,3,4,5-tetrakisphosphate(8-) | nucleus | 2.7.1.127 | IPMK | 12027805, 12223481, 2906139
inositol-1,4,5-trisphosphate 5-phosphatase | H2O + 1D-myo-inositol 1,4,5-trisphosphate(6-) => phosphate + (1R,2R,3R,4R,5R,6S)-2,3,5,6-tetrahydroxy-4-(phosphonatooxy)cyclohexyl phosphate | cytosol | 3.1.3.56 | (INPP5D) or (SYNJ1) or (INPPL1) or (INPP5J) or (SYNJ1) or (INPP5J) or (INPP5B) or (INPP5E) or (INPP5A) | 10593988, 10764818, 15261714, 2906139, 7721860, 8006039, 8013665, 8530088, 8769125, 9428629, 9824312
inositol-1,4-bisphosphate 4-phosphatase | H2O + (1R,2R,3R,4R,5R,6S)-2,3,5,6-tetrahydroxy-4-(phosphonatooxy)cyclohexyl phosphate => phosphate + 1D-myo-inositol 1-phosphate(2-) | cytosol | - | - | 2906139
inositol-1,4-bisphosphate 1-phosphatase | H2O + (1R,2R,3R,4R,5R,6S)-2,3,5,6-tetrahydroxy-4-(phosphonatooxy)cyclohexyl phosphate => phosphate + 1D-myo-inositol 4-phosphate(2-) | cytosol | 3.1.3.61 | INPP1 | 2906139, 8390685
myo-inositol 4-phosphatase | H2O + 1D-myo-inositol 4-phosphate(2-) => phosphate + myo-inositol | cytosol | 3.1.3.25 | (IMPA1) or (IMPA2) | 1377913, 2906139, 9322233
phosphatidylinositol-3,4,5-trisphosphate 3-phosphatase | H2O + 1-phosphatidyl-1D-myo-inositol 3,4,5-trisphosphate(7-) => phosphate + phosphatidylinositol 4,5-bisphosphate | cytosol | 3.1.3.67 | PTEN | 11463863
phosphatidylinositol 4,5-bisphosphate 3-kinase | ATP + phosphatidylinositol 4,5-bisphosphate => ADP + H+ + 1-phosphatidyl-1D-myo-inositol 3,4,5-trisphosphate(7-) | cytosol | 2.7.1.153 | (PIK3CB and PIK3R1) or (PIK3CD and PIK3R3) or (PIK3R2 and PIK3CA) or (PIK3CD and PIK3R1) or (PIK3CD and PIK3R1) or (PIK3CB and PIK3R1) or (PIK3R2 and PIK3CB) or (PIK3R1 and PIK3CA) or (HCST and PIK3CG) or (PIK3R5 and PIK3CG) or (PIK3R1 and PIK3CD) or (PIK3CA and PIK3R1) or (PIK3CA and PIK3R3) or (PIK3CA and PIK3R1) or (PIK3CB and PIK3R3) or (PIK3CD and PIK3R2) or (PIK3R1 and PIK3CB) | 12507995, 15780590, 2174051, 7624799, 7713498, 8246984, 9113989
phosphatidylinositol-3,4,5-trisphosphate 5-phosphatase | H2O + 1-phosphatidyl-1D-myo-inositol 3,4,5-trisphosphate(7-) => phosphate + 1-phosphatidyl-1D-myo-inositol 3,4-bisphosphate(5-) | cytosol | - | (INPP5B) or (INPP5J) or (INPP5D) or (INPPL1) or (SYNJ2) or (INPP5E) or (SYNJ1) or (INPP5J) or (SYNJ1) or (INPP5A) | 10358929
phosphatidylinositol 3,4-bisphosphate 5-kinase | ATP + 1-phosphatidyl-1D-myo-inositol 3,4-bisphosphate(5-) => ADP + H+ + 1-phosphatidyl-1D-myo-inositol 3,4,5-trisphosphate(7-) | cytosol | - | (PIP5K1A) or (PIP5K1C) or (PIP5K1B) | 10358929, 1850246, 1851250, 2174884, 8042983
phosphatidylinositol-4,5-bisphosphate 4-phosphatase | H2O + phosphatidylinositol 4,5-bisphosphate => phosphate + 1-phosphatidyl-1D-myo-inositol 5-phosphate(3-) | cytosol | - | - | 10358929
phosphatidylinositol-5-phosphate 3-kinase | ATP + 1-phosphatidyl-1D-myo-inositol 5-phosphate(3-) => ADP + H+ + 1-phosphatidyl-1D-myo-inositol 3,5-bisphosphate(5-) | cytosol | - | (PIK3R1 and PIK3CB) or (PIK3R5 and PIK3CG) or (PIK3R1 and PIK3CA) or (PIK3CD and PIK3R1) or (PIK3C2B) or (PIK3C2A) or (PIK3CD and PIK3R2) or (PIK3R1 and PIK3CD) or (PIK3R2 and PIK3CB) or (PIK3CA and PIK3R1) or (PIK3C2G) or (PIK3CA and PIK3R3) or (PIK3CB and PIK3R1) or (HCST and PIK3CG) or (PIK3CB and PIK3R3) or (PIK3CD and PIK3R1) or (PIK3R2 and PIK3CA) or (PIK3C3) or (PIK3CD and PIK3R3) or (PIK3CB and PIK3R1) or (PIK3CA and PIK3R1) | 10358929
phosphatidylinositol-5-phosphate 4-kinase | ATP + 1-phosphatidyl-1D-myo-inositol 5-phosphate(3-) => ADP + H+ + phosphatidylinositol 4,5-bisphosphate | cytosol | 2.7.1.149 | (PI4KA) or (PI4K2A) or (PI4KB) | 10358929, 9211928, 9367159
phosphatidylinositol-4,5-bisphosphate 5-phosphatase | H2O + phosphatidylinositol 4,5-bisphosphate => phosphate + 1-phosphatidyl-1D-myo-inositol 4-phosphate(3-) | cytosol | 3.1.3.36 | (SYNJ1) or (INPP5E) or (OCRL) or (SYNJ2) or (SYNJ1) or (OCRL) or (INPP5B) | 10764818, 12915445, 7721860, 7761412
phosphatidylinositol 4-phosphate 3-kinase | ATP + 1-phosphatidyl-1D-myo-inositol 4-phosphate(3-) => ADP + H+ + 1-phosphatidyl-1D-myo-inositol 3,4-bisphosphate(5-) | cytosol | 2.7.1.68 | (PIK3CB and PIK3R1) or (PIK3R2 and PIK3CA) or (PIK3CD and PIK3R2) or (PIK3C2B) or (PIK3C2A) or (PIK3CD and PIK3R3) or (PIK3CD and PIK3R1) or (PIK3CB and PIK3R3) or (PIK3R1 and PIK3CA) or (PIK3C2G) or (PIK3CB and PIK3R1) or (PIK3R2 and PIK3CB) or (PIK3R5 and PIK3CG) or (PIK3CD and PIK3R1) or (PIK3R1 and PIK3CD) or (PIK3CA and PIK3R3) or (PIK3CA and PIK3R1) or (HCST and PIK3CG) or (PIK3R1 and PIK3CB) or (PIK3CA and PIK3R1) | 7624799, 7713498, 8246984, 9113989, 9337861, 9830063, 9878262
phosphatidylinositol 4-phosphate phospholipase C | H2O + 1-phosphatidyl-1D-myo-inositol 4-phosphate(3-) => H+ + diglyceride + (1R,2R,3R,4R,5R,6S)-2,3,5,6-tetrahydroxy-4-(phosphonatooxy)cyclohexyl phosphate | cytosol | - | (PLCB1) or (PLCE1) or (PLCH2) or (PLCD3) or (PLCZ1) or (PLCH1) or (PLCL1) or (PLCB3) or (PLCD1) or (PLCXD2) or (PLCB4) or (PLCB1) or (PLCG1) or (PLCG1) or (PLCG2) or (PLCB2) or (PLCB4) or (PLCD4) | 10702670, 10702683, 10760467, 11022047, 11022048, 11118617, 12117804, 12213492, 12416999, 13333955, 15140260, 1644792, 2167438, 7607669, 7612006, 7633416, 7789993, 7835906, 7849701, 7890667, 8530101, 9345909
phosphatidylinositol-4-phosphate 4-phosphatase | H2O + 1-phosphatidyl-1D-myo-inositol 4-phosphate(3-) => phosphate + 1-phosphatidyl-1D-myo-inositol(1-) | cytosol | - | - | 2425833
phosphatidylinositol 3-kinase | ATP + 1-phosphatidyl-1D-myo-inositol(1-) => ADP + H+ + 1-phosphatidyl-1D-myo-inositol 3-phosphate(3-) | cytosol | 2.7.1.137 | (PIK3R1 and PIK3CB) or (PIK3R5 and PIK3CG) or (PIK3CA and PIK3R1) or (PIK3CD and PIK3R1) or (PIK3C2B) or (PIK3C2A) or (PIK3CD and PIK3R2) or (PIK3R1 and PIK3CD) or (PIK3R2 and PIK3CB) or (PIK3CA and PIK3R1) or (PIK3C2G) or (PIK3CA and PIK3R3) or (PIK3CB and PIK3R1) or (HCST and PIK3CG) or (PIK3CB and PIK3R3) or (PIK3CD and PIK3R1) or (PIK3R2 and PIK3CA) or (PIK3C3) or (PIK3CD and PIK3R3) or (PIK3CB and PIK3R1) or (PIK3R1 and PIK3CA) | 7624799, 7628435, 7713498, 8246984, 9113989, 9337861, 9830063, 9878262
phosphatidylinositol 3-phosphate 4-kinase | ATP + 1-phosphatidyl-1D-myo-inositol 3-phosphate(3-) => ADP + H+ + 1-phosphatidyl-1D-myo-inositol 3,4-bisphosphate(5-) | cytosol | 2.7.1.68 | (PI4K2A) or (PI4KA) or (PIP5K1A) or (PIP5K1C) or (PIP5K1B) or (PI4KB) | 10358929, 9211928, 9367159
phosphatidylinositol 3-phosphate 5-kinase | ATP + 1-phosphatidyl-1D-myo-inositol 3-phosphate(3-) => ADP + H+ + 1-phosphatidyl-1D-myo-inositol 3,5-bisphosphate(5-) | cytosol | 2.7.1.68 | (PIP5K1A) or (PIP5K1C) or (PIP5K1B) | 10358929
phosphatidylinositol 5-kinase | ATP + 1-phosphatidyl-1D-myo-inositol(1-) => ADP + H+ + 1-phosphatidyl-1D-myo-inositol 5-phosphate(3-) | cytosol | - | (PIP5K1A) or (PIP5K1C) or (PIP5K1B) | 10358929, 9660759
phosphatidylinositol phospholipase C | H2O + 1-phosphatidyl-1D-myo-inositol(1-) => H+ + diglyceride + 1D-myo-inositol 1-phosphate(2-) | cytosol | 3.1.4.3 | (PLCB1) or (PLCG2) or (PLCH1) or (PLCD3) or (PLCZ1) or (PLCD4) or (PLCH2) or (PLCG1) or (PLCE1) or (PLCXD2) or (PLCB4) or (PLCB3) or (PLCG1) or (PLCL1) or (PLCB4) or (PLCB2) or (PLCB1) or (PLCD1) | 10702670, 10702683, 10760467, 11022047, 11022048, 11118617, 12117804, 12213492, 12416999, 13333955, 15140260, 1644792, 2167438, 7607669, 7612006, 7633416, 7789993, 7835906, 7849701, 7890667, 8530101, 9345909
phosphatidylinositol 4,5-bisphosphate phospholipase C | H2O + phosphatidylinositol 4,5-bisphosphate => H+ + diglyceride + 1D-myo-inositol 1,4,5-trisphosphate(6-) | cytosol | 3.1.4.11 | (PLCB1) or (PLCG2) or (PLCH2) or (PLCD3) or (PLCZ1) or (PLCD4) or (PLCB2) or (PLCG1) or (PLCE1) or (PLCD1) or (PLCB4) or (PLCB3) or (PLCG1) or (PLCL1) or (PLCB4) or (PLCXD2) or (PLCB1) or (PLCH1) | 10702670, 10702683, 10760467, 11022047, 11022048, 11118617, 12117804, 12213492, 12416999, 13333955, 15140260, 1644792, 2167438, 7607669, 7612006, 7633416, 7789993, 7835906, 7849701, 7890667, 8530101, 9345909
phosphatidylinositol-3,4,5-trisphosphate 3-phosphatase, nuclear | H2O + 1-phosphatidyl-1D-myo-inositol 3,4,5-trisphosphate(7-) => phosphatidylinositol 4,5-bisphosphate + phosphate | nucleus | 3.1.3.67 | PTEN | 11463863, 12728269
phosphatidylinositol 4,5-bisphosphate 3-kinase, nuclear | ATP + phosphatidylinositol 4,5-bisphosphate => H+ + ADP + 1-phosphatidyl-1D-myo-inositol 3,4,5-trisphosphate(7-) | nucleus | 2.7.1.153 | - | 12728269
phosphatidylinositol-3,4,5-trisphosphate 5-phosphatase, nuclear | H2O + 1-phosphatidyl-1D-myo-inositol 3,4,5-trisphosphate(7-) => phosphate + 1-phosphatidyl-1D-myo-inositol 3,4-bisphosphate(5-) | nucleus | - | - | 12728269
phosphatidylinositol-3,4-bisphosphate 3-phosphatase, nuclear | H2O + 1-phosphatidyl-1D-myo-inositol 3,4-bisphosphate(5-) => 1-phosphatidyl-1D-myo-inositol 4-phosphate(3-) + phosphate | nucleus | - | - | 12728269
phosphatidylinositol 4-phosphate 3-kinase, nuclear | ATP + 1-phosphatidyl-1D-myo-inositol 4-phosphate(3-) => H+ + ADP + 1-phosphatidyl-1D-myo-inositol 3,4-bisphosphate(5-) | nucleus | - | - | 12728269
phosphatidylinositol-3,4-bisphosphate 4-phosphatase, nuclear | H2O + 1-phosphatidyl-1D-myo-inositol 3,4-bisphosphate(5-) => phosphate + 1-phosphatidyl-1D-myo-inositol 3-phosphate(3-) | nucleus | - | - | 12728269
phosphatidylinositol-3-phosphate 3-phosphatase, nuclear | H2O + 1-phosphatidyl-1D-myo-inositol 3-phosphate(3-) => 1-phosphatidyl-1D-myo-inositol(1-) + phosphate | nucleus | - | - | 12728269
phosphatidylinositol 3-kinase, nuclear | ATP + 1-phosphatidyl-1D-myo-inositol(1-) => H+ + ADP + 1-phosphatidyl-1D-myo-inositol 3-phosphate(3-) | nucleus | 2.7.1.137 | - | 12728269
phosphatidylinositol 3-phosphate 4-kinase, nuclear | ATP + 1-phosphatidyl-1D-myo-inositol 3-phosphate(3-) => H+ + ADP + 1-phosphatidyl-1D-myo-inositol 3,4-bisphosphate(5-) | nucleus | - | - | 12728269
phosphatidylinositol 3,4-bisphosphate 5-kinase, nuclear | ATP + 1-phosphatidyl-1D-myo-inositol 3,4-bisphosphate(5-) => H+ + ADP + 1-phosphatidyl-1D-myo-inositol 3,4,5-trisphosphate(7-) | nucleus | - | - | 12728269
phosphatidylinositol 4-kinase, nuclear | ATP + 1-phosphatidyl-1D-myo-inositol(1-) => H+ + ADP + 1-phosphatidyl-1D-myo-inositol 4-phosphate(3-) | nucleus | 2.7.1.67 | - | 12728269
phosphatidylinositol 4-phosphate 5-kinase, nuclear | ATP + 1-phosphatidyl-1D-myo-inositol 4-phosphate(3-) => H+ + ADP + phosphatidylinositol 4,5-bisphosphate | nucleus | 2.7.1.68 | - | 12728269
phosphatidylinositol-4,5-bisphosphate 5-phosphatase, nuclear | H2O + phosphatidylinositol 4,5-bisphosphate => 1-phosphatidyl-1D-myo-inositol 4-phosphate(3-) + phosphate | nucleus | 3.1.3.36 | - | 12728269
phosphatidylinositol 4-phosphate phospholipase C, nucleus | H2O + 1-phosphatidyl-1D-myo-inositol 4-phosphate(3-) => H+ + diglyceride + (1R,2R,3R,4R,5R,6S)-2,3,5,6-tetrahydroxy-4-(phosphonatooxy)cyclohexyl phosphate | nucleus | - | (PLCB1) or (PLCB1) | 10760467, 11118617, 12213492
phosphatidylinositol 4,5-bisphosphate phospholipase C, nucleus | H2O + phosphatidylinositol 4,5-bisphosphate => H+ + diglyceride + 1D-myo-inositol 1,4,5-trisphosphate(6-) | nucleus | 3.1.4.11 | (PLCB1) or (PLCB1) | 10760467, 11118617, 12213492, 12728269
phosphatidylinositol 5-kinase, nuclear | ATP + 1-phosphatidyl-1D-myo-inositol(1-) => H+ + ADP + 1-phosphatidyl-1D-myo-inositol 5-phosphate(3-) | nucleus | - | - | 12728269
phosphatidylinositol-5-phosphate 4-kinase, nuclear | ATP + 1-phosphatidyl-1D-myo-inositol 5-phosphate(3-) => H+ + ADP + phosphatidylinositol 4,5-bisphosphate | nucleus | 2.7.1.149 | - | 12728269
phosphatidylinositol phospholipase C, nucleus | H2O + 1-phosphatidyl-1D-myo-inositol(1-) => H+ + diglyceride + 1D-myo-inositol 1-phosphate(2-) | nucleus | 3.1.4.3 | (PLCB1) or (PLCB1) | 10760467, 11118617, 12213492